Cardiolipin Biosynthesis CL(i-12:0/14:0/a-15:0/a-15:0) (SMP0231079)

Organism: Homo sapiens
Category: Metabolite Pathway / Metabolic

Summary:
Cardiolipin (CL) is an important component of the inner mitochondrial membrane where it constitutes about 20% of the total lipid composition. It is essential for the optimal function of numerous enzymes that are involved in mitochondrial energy metabolism (Wikipedia). Cardiolipin biosynthesis occurs mainly in the mitochondria, but there also exists an alternative synthesis route for CDP-diacylglycerol that takes place in the endoplasmic reticulum. This second route may supplement this pathway. All membrane-localized enzymes are coloured dark green in the image. First, dihydroxyacetone phosphate (or glycerone phosphate) from glycolysis is used by the cytosolic enzyme glycerol-3-phosphate dehydrogenase [NAD(+)] to synthesize sn-glycerol 3-phosphate. Second, the mitochondrial outer membrane enzyme glycerol-3-phosphate acyltransferase esterifies an acyl-group to the sn-1 position of sn-glycerol 3-phosphate to form 1-acyl-sn-glycerol 3-phosphate (lysophosphatidic acid or LPA). Third, the enzyme 1-acyl-sn-glycerol-3-phosphate acyltransferase converts LPA into phosphatidic acid (PA or 1,2-diacyl-sn-glycerol 3-phosphate) by esterifying an acyl-group to the sn-2 position of the glycerol backbone. PA is then transferred to the inner mitochondrial membrane to continue cardiolipin synthesis. Fourth, magnesium-dependent phosphatidate cytidylyltransferase catalyzes the conversion of PA into CDP-diacylglycerol. Fifth, CDP-diacylglycerol--glycerol-3-phosphate 3-phosphatidyltransferase synthesizes phosphatidylglycerophosphate (PGP). Sixth, phosphatidylglycerophosphatase and protein-tyrosine phosphatase dephosphorylates PGP to form phosphatidylglycerol (PG). Last, cardiolipin synthase catalyzes the synthesis of cardiolipin by transferring a phosphatidyl group from a second CDP-diacylglycerol to PG. It requires a divalent metal cation cofactor.

Reactions among these elements:
1. Dihydroxyacetone phosphate + NADH => Glycerol 3-phosphate + NAD; catalyst: Glycerol-3-phosphate dehydrogenase [NAD(+)], cytoplasmic (GPD1)
2. Isododecanoyl-CoA + Glycerol 3-phosphate => Coenzyme A + LysoPA(i-12:0/0:0); catalyst: Glycerol-3-phosphate acyltransferase (GPAM)

Proteins:
Glycerol-3-phosphate dehydrogenase [NAD(+)], cytoplasmic (GPD1, P21695); 1-Acyl-sn-glycerol-3-phosphate acyltransferase epsilon (AGPAT5, Q9NUQ2); Phosphatidate cytidylyltransferase 2 (CDS2, O95674); CDP-diacylglycerol--glycerol-3-phosphate 3-phosphatidyltransferase, mitochondrial (PGS1, Q32NB8); Phosphatidylglycerophosphatase and protein-tyrosine phosphatase 1 (PTPMT1, Q8WUK0); Cardiolipin synthase (CRLS1, Q9UJA2); Glycerol-3-phosphate acyltransferase

Genes in the diagram:
GPAM

Metabolites:
CDP-DG(a-15:0/a-15:0); Coenzyme A; Cytidine monophosphate; Cytidine triphosphate; Dihydroxyacetone phosphate; Glycerol 3-phosphate; Hydrogen Ion; Isododecanoyl-CoA; LysoPA(i-12:0/0:0); NAD; NADH; PG(16:0/16:0); Phosphate; Pyrophosphate; Tetradecanoyl-CoA ; Water

References:
PMID 16678169, PMID 21173190, PMID 22409430, PMID 16460752, PMID 24549054, PMID 7772607, PMID 14702039, PMID 17974005